One subsystem of Path2Models BMID000000142525, a genome-scale metabolic model of Listeria monocytogenes ATCC 19117: 9 reactions and 13 genes.
The model assigns no subsystems; reactions are grouped by the KEGG pathway of their KEGG reaction, so a group may be only a fragment of its pathway. Arrows are two-way because the pipeline did not curate directions.

1. ATP:(R)-glycerate 3-phosphotransferase, EC 2.7.1.31
   H(+) + 3-phospho-D-glycerate + ADP <=> D-glycerate + ATP  (intracellular)
   Genes: LMOATCC19117_2747 or LMOATCC19117_2843
   KEGG R01514

2. UDPglucose:1,2-diacylglycerol 3-D-glucosyltransferase, EC 2.4.1.157
   H(+) + UDP + 3-D-Glucosyl-1,2-diacylglycerol <=> UDP-D-glucose(2-) + 1,2-diacyl-sn-glycerol  (intracellular)
   Genes: LMOATCC19117_2564
   KEGG R02689

3. ATP:1,2-diacylglycerol 3-phosphotransferase, EC 2.7.1.107
   H(+) + a 1,2-diacylglycerol-3-phosphate + ADP <=> ATP + 1,2-diacyl-sn-glycerol  (intracellular)
   Genes: LMOATCC19117_1473
   KEGG R02240

4. 1,2-diacyl-sn-glycerol 3-phosphate phosphohydrolase, EC 3.1.3.4, 3.1.3.81
   1,2-diacyl-sn-glycerol + phosphate <=> a 1,2-diacylglycerol-3-phosphate + H2O  (intracellular)
   Genes: LMOATCC19117_1473
   KEGG R02239

5. acyl-CoA:1-acyl-sn-glycerol-3-phosphate 2-O-acyltransferase, EC 2.3.1.51
   a 1,2-diacylglycerol-3-phosphate + CoA <=> 1-acyl-sn-glycerol 3-phosphate + acyl-CoA  (intracellular)
   Genes: LMOATCC19117_1659
   KEGG R02241

6. acyl-CoA:sn-glycerol-3-phosphate 1-O-acyltransferase, EC 2.3.1.15
   CoA + 1-acyl-sn-glycerol 3-phosphate <=> acyl-CoA + sn-glycerol 3-phosphate(2-)  (intracellular)
   Genes: LMOATCC19117_1293 or LMOATCC19117_1826
   KEGG R00851

7. ATP:glycerol 3-phosphotransferase, EC 2.7.1.30
   H(+) + sn-glycerol 3-phosphate(2-) + ADP <=> ATP + alditol  (intracellular)
   Genes: LMOATCC19117_1056 or LMOATCC19117_1547
   KEGG R00847

8. sn-glycerol-3-phosphate phosphohydrolase, EC 3.1.3.21
   H2O + sn-glycerol 3-phosphate(2-) <=> alditol + phosphate  (intracellular)
   Genes: LMOATCC19117_1056 or LMOATCC19117_1547
   KEGG R00841

9. ATP:glycerone phosphotransferase, EC 2.7.1.29
   H(+) + ADP + glycerone phosphate <=> ATP + glycerone  (intracellular)
   Genes: LMOATCC19117_0372 or LMOATCC19117_0373 or LMOATCC19117_2704 or LMOATCC19117_2705
   KEGG R01011

Genes: LMOATCC19117_2747, LMOATCC19117_2843, LMOATCC19117_2564, LMOATCC19117_1659, LMOATCC19117_1293, LMOATCC19117_1826, LMOATCC19117_0372, LMOATCC19117_0373, LMOATCC19117_2704, LMOATCC19117_2705, LMOATCC19117_1056, LMOATCC19117_1547, LMOATCC19117_1473

Subsystem: Glycerolipid metabolism